SRR9275192.asm1 (Gibbons-Lab/2021_microbiome_course_data): Secondary transporters
Organism: an organism or community that the file does not name
7 reactions and 4 genes.
The model file names no subsystems; reactions are grouped by the subsystem or pathway that their identifiers have in BiGG, VMH, KEGG or MetaCyc, so a group may be only a fragment of its pathway.

1. CELBt2
   Cellobiose [extracellular space] + H+ [extracellular space] => Cellobiose [cytosol] + H+ [cytosol]
   Genes: k141_30_46

2. GALt2_3
   Beta D-Galactose [extracellular space] + H+ [extracellular space] => Beta D-Galactose [cytosol] + H+ [cytosol]
   Genes: k141_30_46

3. GLCAt2
   Alpha D-glucose [extracellular space] + H+ [extracellular space] => Alpha D-glucose [cytosol] + H+ [cytosol]
   Genes: k141_30_46

4. MALt3r
   H+ [extracellular space] + L-Malate [cytosol] => H+ [cytosol] + L-Malate [extracellular space]
   Genes: k141_52_79

5. NAt6
   H+ [extracellular space] + Sodium [extracellular space] => H+ [cytosol] + Sodium [cytosol]
   Genes: k141_3_32

6. D sorbitol transport in via proton symport
   H+ [extracellular space] + D-Sorbitol [extracellular space] => H+ [cytosol] + D-Sorbitol [cytosol]
   Genes: k141_30_46

7. XANt3
   Uracil [extracellular space] + Xanthine [extracellular space] => Uracil [cytosol] + Xanthine [cytosol]
   Genes: k141_16_193

Genes: k141_30_46, k141_52_79, k141_3_32, k141_16_193